EMBL GEMs Wigglesworthia glossinidia endosymbiont of Glossina morsitans morsitans Yale colony: Nucleotide Salvage Pathway
Organism: Wigglesworthia glossinidia endosymbiont of Glossina morsitans morsitans Yale colony
61 reactions and 21 genes.
The model file names no subsystems; reactions are grouped by the subsystem or pathway that their identifiers have in BiGG, VMH, KEGG or MetaCyc, so a group may be only a fragment of its pathway.

1. Adenylate kinase (ADK1), EC 2.7.4.3
   AMP + ATP <=> 2 ADP  (cytosol)
   Genes: WP_014354008.1

2. Adentylate kinase (GTP) (ADK3), EC 2.7.4.4
   AMP + GTP <=> ADP + GDP  (cytosol)
   Genes: WP_014354008.1

3. Ap4A synthetase (AP4AS), EC 2.7.7
   2 ATP + H+ => P1,P4-Bis(5'-adenosyl) tetraphosphate + Diphosphate  (cytosol)
   Genes: WP_014354095.1

4. Ap4A hydrolase (AP4AH), EC 3.6.1.41
   P1,P4-Bis(5'-adenosyl) tetraphosphate + H2O => 2 ADP + 2 H+  (cytosol)
   Genes: WP_014353823.1

5. ATP amine hydrolysis (spontaneous) (ATPHs), EC 3.5.4.18
   ATP + H+ + H2O => ITP + Ammonium  (cytosol)
   Genes: none (spontaneous)

6. Adentylate kinase (ITP) (ADK4)
   AMP + ITP <=> ADP + IDP  (cytosol)
   Genes: WP_014354008.1

7. Nucleoside triphosphate pyrophosphorylase (itp) (NTPP9), EC 3.6.1.8
   H2O + ITP => H+ + IMP + Diphosphate  (cytosol)
   Genes: WP_014353881.1

8. 5'-nucleotidase (IMP) (NTD11), EC 3.1.3.5
   H2O + IMP => Inosine + Phosphate  (cytosol)
   Genes: WP_014354232.1

9. Insosine kinase (INSK), EC 2.7.1.73
   ATP + Inosine => ADP + H+ + IMP  (cytosol)

10. Cytosine deaminase (CSND), EC 3.5.4.1
   Cytosine + H+ + H2O => Ammonium + Uracil  (cytosol)
   Genes: WP_014354396.1

11. Deoxyuridine phosphorylase (DURIPP), EC 2.4.2.4
   Deoxyuridine + Phosphate <=> 2-Deoxy-D-ribose 1-phosphate + Uracil  (cytosol)

12. Purine-nucleoside phosphorylase (Deoxyinosine) (PUNP6), EC 2.4.2.4
   Deoxyinosine + Phosphate <=> 2-Deoxy-D-ribose 1-phosphate + Hypoxanthine  (cytosol)

13. Thymidine phosphorylase (TMDPP), EC 2.4.2.4
   Phosphate + Thymidine <=> 2-Deoxy-D-ribose 1-phosphate + Thymine  (cytosol)

14. Pyrimidine-nucleoside phosphorylase (uracil) (PYNP2r), EC 2.4.2.3
   Phosphate + Uridine <=> Alpha-D-Ribose 1-phosphate + Uracil  (cytosol)

15. Purine-nucleoside phosphorylase (Adenosine) (PUNP1), EC 2.4.2.1
   Adenosine + Phosphate <=> Adenine + Alpha-D-Ribose 1-phosphate  (cytosol)

16. Adenine phosphoribosyltransferase (ADPT), EC 2.4.2.8
   Adenine + 5-Phospho-alpha-D-ribose 1-diphosphate => AMP + Diphosphate  (cytosol)

17. Cytidylate kinase (CMP) (CYTK1), EC 2.7.4.25
   ATP + CMP <=> ADP + CDP  (cytosol)
   Genes: WP_014354052.1

18. Nucleoside-diphosphate kinase (ATP:CDP) (NDPK3), EC 2.7.4.6
   ATP + CDP <=> ADP + CTP  (cytosol)
   Genes: WP_014353965.1 or WP_014354008.1

19. Ribonucleoside-diphosphate reductase (CDP) (RNDR3), EC 1.17.4.1
   CDP + Reduced thioredoxin => DCDP + H2O + Oxidized thioredoxin  (cytosol)
   Genes: WP_014354235.1 or (WP_014354416.1 and WP_014354417.1)

20. Cytidylate kinase (dCMP) (CYTK2), EC 2.7.4.25
   ATP + DCMP <=> ADP + DCDP  (cytosol)
   Genes: WP_014354052.1

21. Nucleoside-diphosphate kinase (ATP:dCDP) (NDPK7), EC 2.7.4.6
   ATP + DCDP <=> ADP + DCTP  (cytosol)
   Genes: WP_014353965.1 or WP_014354008.1

22. DCTP deaminase (DCTPD), EC 3.5.4.13
   DCTP + H+ + H2O => DUTP + Ammonium  (cytosol)
   Genes: WP_014353999.1

23. DUTP diphosphatase (DUTPDP), EC 3.6.1.23
   DUTP + H2O => DUMP + H+ + Diphosphate  (cytosol)
   Genes: WP_014354136.1

24. 5'-nucleotidase (dUMP) (NTD1), EC 3.1.3.89
   DUMP + H2O => Deoxyuridine + Phosphate  (cytosol)
   Genes: WP_014354232.1 or WP_014354267.1

25. Deoxyuridine kinase (ATP:Deoxyuridine) (DURIK1), EC 2.7.1.21
   ATP + Deoxyuridine => ADP + DUMP + H+  (cytosol)

26. Thymidylate synthase (TMDS), EC 2.1.1.45
   DUMP + 5,10-Methylenetetrahydrofolate => 7,8-Dihydrofolate + DTMP  (cytosol)
   Genes: WP_014354219.1

27. DTMP kinase (DTMPK), EC 2.7.4.9
   ATP + DTMP <=> ADP + DTDP  (cytosol)
   Genes: WP_014353899.1

28. Nucleoside-diphosphate kinase (ATP:dTDP) (NDPK4), EC 2.7.4.6
   ATP + DTDP <=> ADP + DTTP  (cytosol)
   Genes: WP_014353965.1 or WP_014354008.1

29. 5'-nucleotidase (dTMP) (NTD5), EC 3.1.3.89
   DTMP + H2O => Phosphate + Thymidine  (cytosol)
   Genes: WP_014354232.1 or WP_014354267.1

30. Thymidine kinase (ATP:thymidine) (TMDK1), EC 2.7.1.21
   ATP + Thymidine => ADP + DTMP + H+  (cytosol)

31. Nucleoside-diphosphate kinase (ATP:dUDP) (NDPK6), EC 2.7.4.6
   ATP + DUDP <=> ADP + DUTP  (cytosol)
   Genes: WP_014353965.1 or WP_014354008.1

32. Ribonucleoside-diphosphate reductase (CDP) (glutaredoxin) (RNDR3b)
   CDP + Glutaredoxin (reduced) => DCDP + Glutaredoxin (oxidized) + H2O  (cytosol)
   Genes: (WP_014353995.1 and WP_014354416.1 and WP_014354417.1) or (WP_014354203.1 and WP_014354416.1 and WP_014354417.1)

33. Deoxyadenylate kinase (DADK), EC 2.7.4.3
   ATP + DAMP <=> ADP + DADP  (cytosol)
   Genes: WP_014354008.1 or WP_014354301.1

34. Nucleoside-diphosphate kinase (ATP:dADP) (NDPK8), EC 2.7.4.6
   ATP + DADP <=> ADP + DATP  (cytosol)
   Genes: WP_014353965.1 or WP_014354008.1

35. DATP amine hydrolysis (spontaneous) (DATPHs)
   DATP + H+ + H2O => DITP + Ammonium  (cytosol)
   Genes: none (spontaneous)

36. Nucleoside triphosphate pyrophosphorylase (ditp) (NTPP10), EC 3.6.1.66
   DITP + H2O => DIMP + H+ + Diphosphate  (cytosol)
   Genes: WP_014353881.1

37. 5'-nucleotidase (dIMP) (NTD12)
   DIMP + H2O => Deoxyinosine + Phosphate  (cytosol)
   Genes: WP_014354232.1

38. Deoxyguanylate kinase (dGMP:ATP) (DGK1), EC 2.7.4.8
   ATP + DGMP <=> ADP + DGDP  (cytosol)
   Genes: WP_014354131.1

39. Nucleoside-diphosphate kinase (ATP:dGDP) (NDPK5), EC 2.7.4.6
   ATP + DGDP <=> ADP + DGTP  (cytosol)
   Genes: WP_014353965.1 or WP_014354008.1

40. Guanylate kinase (GMP:ATP) (GK1), EC 2.7.4.8
   ATP + GMP <=> ADP + GDP  (cytosol)
   Genes: WP_014354131.1

41. GTP amine hydrolysis (spontaneous) (GTPHs)
   GTP + H+ + H2O => Ammonium + XTP  (cytosol)
   Genes: none (spontaneous)

42. Nucleoside triphosphate pyrophosphorylase (xtp) (NTPP11), EC 3.6.1.66
   H2O + XTP => H+ + Diphosphate + Xanthosine 5'-phosphate  (cytosol)
   Genes: WP_014353881.1

43. 5'-nucleotidase (XMP) (NTD10), EC 3.1.3.5
   H2O + Xanthosine 5'-phosphate => Phosphate + Xanthosine  (cytosol)
   Genes: WP_014354232.1

44. Nucleoside-diphosphate kinase (ATP:GDP) (NDPK1), EC 2.7.4.6
   ATP + GDP <=> ADP + GTP  (cytosol)
   Genes: WP_014353965.1 or WP_014354008.1

45. Nucleoside-diphosphate kinase (ATP:UDP) (NDPK2), EC 2.7.4.6
   ATP + UDP <=> ADP + UTP  (cytosol)
   Genes: WP_014353965.1 or WP_014354008.1

46. Nicotinate-nucleotide adenylyltransferase (NNATr), EC 2.7.7.18
   ATP + H+ + Nicotinate D-ribonucleotide <=> Deamino-NAD+ + Diphosphate  (cytosol)
   Genes: WP_014354364.1

47. 5'-nucleotidase (UMP) (NTD2), EC 3.1.3.5
   H2O + UMP => Phosphate + Uridine  (cytosol)
   Genes: WP_014354232.1 or WP_014354267.1

48. 5'-nucleotidase (dCMP) (NTD3), EC 3.1.3.89
   DCMP + H2O => Deoxycytidine + Phosphate  (cytosol)
   Genes: WP_014354232.1

49. Deoxycytidine deaminase (DCYTD), EC 3.5.4.5
   Deoxycytidine + H+ + H2O => Deoxyuridine + Ammonium  (cytosol)

50. 5'-nucleotidase (CMP) (NTD4), EC 3.1.3.91
   CMP + H2O => Cytidine + Phosphate  (cytosol)
   Genes: WP_014354232.1

51. 5'-nucleotidase (dAMP) (NTD6), EC 3.1.3.89
   DAMP + H2O => Deoxyadenosine + Phosphate  (cytosol)
   Genes: WP_014354232.1

52. 5'-nucleotidase (AMP) (NTD7), EC 3.1.3.5
   AMP + H2O => Adenosine + Phosphate  (cytosol)
   Genes: WP_014354232.1

53. Adenosine kinase (ADNK1), EC 2.7.1.74
   Adenosine + ATP => ADP + AMP + H+  (cytosol)
   Genes: WP_014354008.1

54. 5'-nucleotidase (dGMP) (NTD8), EC 3.1.3.89
   DGMP + H2O => Deoxyguanosine + Phosphate  (cytosol)
   Genes: WP_014354232.1

55. Ribonucleoside-diphosphate reductase (ADP) (RNDR1), EC 1.17.4.1
   ADP + Reduced thioredoxin => DADP + H2O + Oxidized thioredoxin  (cytosol)
   Genes: WP_014354235.1

56. Ribonucleoside-diphosphate reductase (GDP) (RNDR2), EC 1.17.4.1
   GDP + Reduced thioredoxin => DGDP + H2O + Oxidized thioredoxin  (cytosol)
   Genes: WP_014354235.1 or (WP_014354416.1 and WP_014354417.1)

57. Ribonucleoside-diphosphate reductase (GDP) (glutaredoxin) (RNDR2b)
   GDP + Glutaredoxin (reduced) => DGDP + Glutaredoxin (oxidized) + H2O  (cytosol)
   Genes: (WP_014353995.1 and WP_014354416.1 and WP_014354417.1) or (WP_014354203.1 and WP_014354416.1 and WP_014354417.1)

58. Ribonucleoside-diphosphate reductase (UDP) (RNDR4), EC 1.17.4.1
   Reduced thioredoxin + UDP => DUDP + H2O + Oxidized thioredoxin  (cytosol)
   Genes: WP_014354235.1

59. Ribonucleoside-diphosphate reductase (UDP) (glutaredoxin) (RNDR4b)
   Glutaredoxin (reduced) + UDP => DUDP + Glutaredoxin (oxidized) + H2O  (cytosol)
   Genes: (WP_014353995.1 and WP_014354416.1 and WP_014354417.1) or (WP_014354203.1 and WP_014354416.1 and WP_014354417.1)

60. Ribonucleoside-triphosphate reductase (ATP) (flavodoxin) (RNTR1c)
   ATP + Flavodoxin (reduced) - obsolete => DATP + H2O + Flavodoxin (oxidized) - obsolete  (cytosol)

61. UMP kinase (UMPK), EC 2.7.4.4
   ATP + UMP <=> ADP + UDP  (cytosol)
   Genes: WP_014354052.1

Genes: WP_014354008.1, WP_014353823.1, WP_014354095.1, WP_014354396.1, WP_014354052.1, WP_014354301.1, WP_014353999.1, WP_014354131.1, WP_014353899.1, WP_014354136.1, WP_014353965.1, WP_014354364.1, WP_014354232.1, WP_014354267.1, WP_014353881.1, WP_014354235.1, WP_014354416.1, WP_014354417.1, WP_014353995.1, WP_014354203.1, WP_014354219.1